A KEGG organism pathway
Organism: Phyllobacterium pellucidum (Prokaryotes > Bacteria > Alphaproteobacteria > Phyllobacterium)
The steps and any description are KEGG's general ones. This genome's genes are matched to them by orthology.
Only part of this genome's gene assignments is listed here.

[Reaction sequence 1]
1. Acetyl-[acyl-carrier protein] + Malonyl-[acyl-carrier protein] => Acetoacetyl-[acp]. Acetyl-[acyl-carrier protein] + Malonyl-[acyl-carrier protein] <=> Acetoacetyl-[acp] + CO2 + Acyl-carrier protein (R04355, EC 2.3.1.179, 2.3.1.41). Catalysed by 3-oxoacyl-[acyl-carrier-protein] synthase I: fabB (LLE51_005105); 3-oxoacyl-[acyl-carrier-protein] synthase II: LLE51_013755.
2. Acetoacetyl-[acp] => (3R)-3-Hydroxybutanoyl-[acyl-carrier protein]. (3R)-3-Hydroxybutanoyl-[acyl-carrier protein] + NADP+ <=> Acetoacetyl-[acp] + NADPH + H+ (R04533, EC 1.1.1.100). Catalysed by 3-oxoacyl-[acyl-carrier protein] reductase: LLE51_003170, LLE51_003205, fabG (LLE51_008765).
3. (3R)-3-Hydroxybutanoyl-[acyl-carrier protein] => But-2-enoyl-[acyl-carrier protein]. (3R)-3-Hydroxybutanoyl-[acyl-carrier protein] <=> But-2-enoyl-[acyl-carrier protein] + H2O (R04428, EC 4.2.1.59). Catalysed by 3-hydroxyacyl-[acyl-carrier protein] dehydratase / trans-2-decenoyl-[acyl-carrier protein] isomerase: fabA (LLE51_005110).
4. But-2-enoyl-[acyl-carrier protein] => Butyryl-[acp]. Butyryl-[acp] + NAD+ <=> But-2-enoyl-[acyl-carrier protein] + NADH + H+ (R04429, EC 1.3.1.9). Catalysed by enoyl-[acyl-carrier protein] reductase I: fabI (LLE51_005100), fabI (LLE51_007205). Alternatively: Butyryl-[acp] + NADP+ <=> But-2-enoyl-[acyl-carrier protein] + NADPH + H+ (R04430, EC 1.3.1.10). Catalysed by enoyl-[acyl-carrier protein] reductase I: fabI.
5. Butyryl-[acp] + Malonyl-[acyl-carrier protein] => 3-Oxohexanoyl-[acp]. Butyryl-[acp] + Malonyl-[acyl-carrier protein] <=> 3-Oxohexanoyl-[acp] + CO2 + Acyl-carrier protein (R04952, EC 2.3.1.179, 2.3.1.41). Catalysed by 3-oxoacyl-[acyl-carrier-protein] synthase I: fabB; 3-oxoacyl-[acyl-carrier-protein] synthase II: LLE51_013755.
6. 3-Oxohexanoyl-[acp] => (3R)-3-Hydroxyhexanoyl-[acyl-carrier protein]. (3R)-3-Hydroxyhexanoyl-[acyl-carrier protein] + NADP+ <=> 3-Oxohexanoyl-[acp] + NADPH + H+ (R04953, EC 1.1.1.100). Catalysed by 3-oxoacyl-[acyl-carrier protein] reductase: LLE51_003170, LLE51_003205, fabG.
7. (3R)-3-Hydroxyhexanoyl-[acyl-carrier protein] => trans-Hex-2-enoyl-[acp]. (3R)-3-Hydroxyhexanoyl-[acyl-carrier protein] <=> trans-Hex-2-enoyl-[acp] + H2O (R04954, EC 4.2.1.59). Catalysed by 3-hydroxyacyl-[acyl-carrier protein] dehydratase / trans-2-decenoyl-[acyl-carrier protein] isomerase: fabA.
8. trans-Hex-2-enoyl-[acp] => Hexanoyl-[acp]. Hexanoyl-[acp] + NAD+ <=> trans-Hex-2-enoyl-[acp] + NADH + H+ (R04955, EC 1.3.1.9). Catalysed by enoyl-[acyl-carrier protein] reductase I: fabI. Alternatively: Hexanoyl-[acp] + NADP+ <=> trans-Hex-2-enoyl-[acp] + NADPH + H+ (R04956, EC 1.3.1.10). Catalysed by enoyl-[acyl-carrier protein] reductase I: fabI.
9. Hexanoyl-[acp] + Malonyl-[acyl-carrier protein] => 3-Oxooctanoyl-[acp]. Hexanoyl-[acp] + Malonyl-[acyl-carrier protein] <=> 3-Oxooctanoyl-[acp] + CO2 + Acyl-carrier protein (R04957, EC 2.3.1.179, 2.3.1.41). Catalysed by 3-oxoacyl-[acyl-carrier-protein] synthase I: fabB; 3-oxoacyl-[acyl-carrier-protein] synthase II: LLE51_013755.
10. 3-Oxooctanoyl-[acp] => (3R)-3-Hydroxyoctanoyl-[acyl-carrier protein]. (3R)-3-Hydroxyoctanoyl-[acyl-carrier protein] + NADP+ <=> 3-Oxooctanoyl-[acp] + NADPH + H+ (R04536, EC 1.1.1.100). Catalysed by 3-oxoacyl-[acyl-carrier protein] reductase: LLE51_003170, LLE51_003205, fabG.
11. (3R)-3-Hydroxyoctanoyl-[acyl-carrier protein] => trans-Oct-2-enoyl-[acp]. (3R)-3-Hydroxyoctanoyl-[acyl-carrier protein] <=> trans-Oct-2-enoyl-[acp] + H2O (R04537, EC 4.2.1.59). Catalysed by 3-hydroxyacyl-[acyl-carrier protein] dehydratase / trans-2-decenoyl-[acyl-carrier protein] isomerase: fabA.
12. trans-Oct-2-enoyl-[acp] => Octanoyl-[acp]. Octanoyl-[acp] + NAD+ <=> trans-Oct-2-enoyl-[acp] + NADH + H+ (R04958, EC 1.3.1.9). Catalysed by enoyl-[acyl-carrier protein] reductase I: fabI. Alternatively: Octanoyl-[acp] + NADP+ <=> trans-Oct-2-enoyl-[acp] + NADPH + H+ (R04959, EC 1.3.1.10). Catalysed by enoyl-[acyl-carrier protein] reductase I: fabI.
13. Octanoyl-[acp] + Malonyl-[acyl-carrier protein] => 3-Oxodecanoyl-[acp]. Octanoyl-[acp] + Malonyl-[acyl-carrier protein] <=> 3-Oxodecanoyl-[acp] + CO2 + Acyl-carrier protein (R04960, EC 2.3.1.179, 2.3.1.41). Catalysed by 3-oxoacyl-[acyl-carrier-protein] synthase I: fabB; 3-oxoacyl-[acyl-carrier-protein] synthase II: LLE51_013755.
14. 3-Oxodecanoyl-[acp] => (3R)-3-Hydroxydecanoyl-[acyl-carrier protein]. (3R)-3-Hydroxydecanoyl-[acyl-carrier protein] + NADP+ <=> 3-Oxodecanoyl-[acp] + NADPH (R04534, EC 1.1.1.100). Catalysed by 3-oxoacyl-[acyl-carrier protein] reductase: LLE51_003170, LLE51_003205, fabG.
15. (3R)-3-Hydroxydecanoyl-[acyl-carrier protein] => trans-Dec-2-enoyl-[acp]. (3R)-3-Hydroxydecanoyl-[acyl-carrier protein] <=> trans-Dec-2-enoyl-[acp] + H2O (R04535, EC 4.2.1.59). Catalysed by 3-hydroxyacyl-[acyl-carrier protein] dehydratase / trans-2-decenoyl-[acyl-carrier protein] isomerase: fabA.
16. trans-Dec-2-enoyl-[acp] => Decanoyl-[acp]. Decanoyl-[acp] + NAD+ <=> trans-Dec-2-enoyl-[acp] + NADH + H+ (R04961, EC 1.3.1.9). Catalysed by enoyl-[acyl-carrier protein] reductase I: fabI. Alternatively: Decanoyl-[acp] + NADP+ <=> trans-Dec-2-enoyl-[acp] + NADPH + H+ (R04962, EC 1.3.1.10). Catalysed by enoyl-[acyl-carrier protein] reductase I: fabI.
17. Decanoyl-[acp] + Malonyl-[acyl-carrier protein] => 3-Oxododecanoyl-[acp]. Decanoyl-[acp] + Malonyl-[acyl-carrier protein] <=> 3-Oxododecanoyl-[acp] + CO2 + Acyl-carrier protein (R04963, EC 2.3.1.179, 2.3.1.41). Catalysed by 3-oxoacyl-[acyl-carrier-protein] synthase I: fabB; 3-oxoacyl-[acyl-carrier-protein] synthase II: LLE51_013755.
18. 3-Oxododecanoyl-[acp] => (3R)-3-Hydroxydodecanoyl-[acyl-carrier protein]. (3R)-3-Hydroxydodecanoyl-[acyl-carrier protein] + NADP+ <=> 3-Oxododecanoyl-[acp] + NADPH + H+ (R04964, EC 1.1.1.100). Catalysed by 3-oxoacyl-[acyl-carrier protein] reductase: LLE51_003170, LLE51_003205, fabG.
19. (3R)-3-Hydroxydodecanoyl-[acyl-carrier protein] => trans-Dodec-2-enoyl-[acp]. (3R)-3-Hydroxydodecanoyl-[acyl-carrier protein] <=> trans-Dodec-2-enoyl-[acp] + H2O (R04965, EC 4.2.1.59). Catalysed by 3-hydroxyacyl-[acyl-carrier protein] dehydratase / trans-2-decenoyl-[acyl-carrier protein] isomerase: fabA.
20. trans-Dodec-2-enoyl-[acp] => Dodecanoyl-[acyl-carrier protein]. Dodecanoyl-[acyl-carrier protein] + NAD+ <=> trans-Dodec-2-enoyl-[acp] + NADH + H+ (R04724, EC 1.3.1.9). Catalysed by enoyl-[acyl-carrier protein] reductase I: fabI. Alternatively: Dodecanoyl-[acyl-carrier protein] + NADP+ <=> trans-Dodec-2-enoyl-[acp] + NADPH + H+ (R04725, EC 1.3.1.10). Catalysed by enoyl-[acyl-carrier protein] reductase I: fabI.
21. Dodecanoyl-[acyl-carrier protein] + Malonyl-[acyl-carrier protein] => 3-Oxotetradecanoyl-[acp]. Dodecanoyl-[acyl-carrier protein] + Malonyl-[acyl-carrier protein] <=> 3-Oxotetradecanoyl-[acp] + CO2 + Acyl-carrier protein (R04726, EC 2.3.1.179, 2.3.1.41). Catalysed by 3-oxoacyl-[acyl-carrier-protein] synthase I: fabB; 3-oxoacyl-[acyl-carrier-protein] synthase II: LLE51_013755.
22. 3-Oxotetradecanoyl-[acp] => (3R)-3-Hydroxytetradecanoyl-[acyl-carrier protein]. (3R)-3-Hydroxytetradecanoyl-[acyl-carrier protein] + NADP+ <=> 3-Oxotetradecanoyl-[acp] + NADPH + H+ (R04566, EC 1.1.1.100). Catalysed by 3-oxoacyl-[acyl-carrier protein] reductase: LLE51_003170, LLE51_003205, fabG.
23. (3R)-3-Hydroxytetradecanoyl-[acyl-carrier protein] => trans-Tetradec-2-enoyl-[acp]. (3R)-3-Hydroxytetradecanoyl-[acyl-carrier protein] <=> trans-Tetradec-2-enoyl-[acp] + H2O (R04568, EC 4.2.1.59). Catalysed by 3-hydroxyacyl-[acyl-carrier protein] dehydratase / trans-2-decenoyl-[acyl-carrier protein] isomerase: fabA.
24. trans-Tetradec-2-enoyl-[acp] => Tetradecanoyl-[acp]. Tetradecanoyl-[acp] + NAD+ <=> trans-Tetradec-2-enoyl-[acp] + NADH + H+ (R04966, EC 1.3.1.9). Catalysed by enoyl-[acyl-carrier protein] reductase I: fabI. Alternatively: Tetradecanoyl-[acp] + NADP+ <=> trans-Tetradec-2-enoyl-[acp] + NADPH + H+ (R04967, EC 1.3.1.10). Catalysed by enoyl-[acyl-carrier protein] reductase I: fabI.
25. Tetradecanoyl-[acp] + Malonyl-[acyl-carrier protein] => 3-Oxohexadecanoyl-[acp]. Tetradecanoyl-[acp] + Malonyl-[acyl-carrier protein] <=> 3-Oxohexadecanoyl-[acp] + CO2 + Acyl-carrier protein (R04968, EC 2.3.1.179, 2.3.1.41). Catalysed by 3-oxoacyl-[acyl-carrier-protein] synthase I: fabB; 3-oxoacyl-[acyl-carrier-protein] synthase II: LLE51_013755.
26. 3-Oxohexadecanoyl-[acp] => (3R)-3-Hydroxypalmitoyl-[acyl-carrier protein]. (3R)-3-Hydroxypalmitoyl-[acyl-carrier protein] + NADP+ <=> 3-Oxohexadecanoyl-[acp] + NADPH + H+ (R04543, EC 1.1.1.100). Catalysed by 3-oxoacyl-[acyl-carrier protein] reductase: LLE51_003170, LLE51_003205, fabG.
27. (3R)-3-Hydroxypalmitoyl-[acyl-carrier protein] => trans-Hexadec-2-enoyl-[acp]. (3R)-3-Hydroxypalmitoyl-[acyl-carrier protein] <=> trans-Hexadec-2-enoyl-[acp] + H2O (R04544, EC 4.2.1.59). Catalysed by 3-hydroxyacyl-[acyl-carrier protein] dehydratase / trans-2-decenoyl-[acyl-carrier protein] isomerase: fabA.
28. trans-Hexadec-2-enoyl-[acp] => Hexadecanoyl-[acp]. Hexadecanoyl-[acp] + NAD+ <=> trans-Hexadec-2-enoyl-[acp] + NADH + H+ (R04969, EC 1.3.1.9). Catalysed by enoyl-[acyl-carrier protein] reductase I: fabI. Alternatively: Hexadecanoyl-[acp] + NADP+ <=> trans-Hexadec-2-enoyl-[acp] + NADPH + H+ (R04970, EC 1.3.1.10). Catalysed by enoyl-[acyl-carrier protein] reductase I: fabI.

[Further reactions]
  Palmitoyl-CoA => trans-Hexadec-2-enoyl-CoA. Palmitoyl-CoA + FAD <=> trans-Hexadec-2-enoyl-CoA + FADH2 (R01279, EC 1.3.8.7). Catalysed by acyl-CoA dehydrogenase: LLE51_010240.
  Tetradecanoyl-CoA => trans-Tetradec-2-enoyl-CoA. Tetradecanoyl-CoA + FAD <=> trans-Tetradec-2-enoyl-CoA + FADH2 (R03990, EC 1.3.8.7). Catalysed by acyl-CoA dehydrogenase: LLE51_010240.
  Lauroyl-CoA => 2-trans-Dodecenoyl-CoA. Lauroyl-CoA + FAD <=> 2-trans-Dodecenoyl-CoA + FADH2 (R03857, EC 1.3.8.7). Catalysed by acyl-CoA dehydrogenase: LLE51_010240.
  Decanoyl-CoA => trans-Dec-2-enoyl-CoA. Decanoyl-CoA + FAD <=> trans-Dec-2-enoyl-CoA + FADH2 (R04754, EC 1.3.8.7). Catalysed by acyl-CoA dehydrogenase: LLE51_010240.
  Octanoyl-CoA => trans-Oct-2-enoyl-CoA. Octanoyl-CoA + FAD <=> trans-Oct-2-enoyl-CoA + FADH2 (R03777, EC 1.3.8.7). Catalysed by acyl-CoA dehydrogenase: LLE51_010240.
  Hexanoyl-CoA => trans-Hex-2-enoyl-CoA. Hexanoyl-CoA + FAD <=> trans-Hex-2-enoyl-CoA + FADH2 (R04751, EC 1.3.8.7). Catalysed by acyl-CoA dehydrogenase: LLE51_010240.
  Butanoyl-CoA <=> Crotonoyl-CoA. Butanoyl-CoA + FAD <=> FADH2 + Crotonoyl-CoA (R01175, EC 1.3.8.7). Catalysed by acyl-CoA dehydrogenase: LLE51_010240.
  Acetyl-CoA => Malonyl-CoA. ATP + Acetyl-CoA + HCO3- <=> ADP + Orthophosphate + Malonyl-CoA (R00742, EC 6.4.1.2). Catalysed by acetyl-CoA carboxylase, biotin carboxylase subunit: accC (LLE51_012120); acetyl-CoA carboxylase carboxyl transferase subunit beta: accD (LLE51_002745); acetyl-CoA carboxylase biotin carboxyl carrier protein: accB (LLE51_012115).
  Hexadecanoyl-[acp] => 3-Oxostearoyl-[acp]. Hexadecanoyl-[acp] + Malonyl-[acyl-carrier protein] <=> 3-Oxostearoyl-[acp] + Acyl-carrier protein + CO2 (R07762, EC 2.3.1.179, 2.3.1.41). Catalysed by 3-oxoacyl-[acyl-carrier-protein] synthase I: fabB; 3-oxoacyl-[acyl-carrier-protein] synthase II: LLE51_013755.
  3-Oxostearoyl-[acp] => (3R)-3-Hydroxyoctadecanoyl-[acyl-carrier protein]. 3-Oxostearoyl-[acp] + NADPH + H+ <=> (3R)-3-Hydroxyoctadecanoyl-[acyl-carrier protein] + NADP+ (R07763, EC 1.1.1.100). Catalysed by 3-oxoacyl-[acyl-carrier protein] reductase: LLE51_003170, LLE51_003205, fabG.
  (2E)-Octadecenoyl-[acp] => Octadecanoyl-[acyl-carrier protein]. (2E)-Octadecenoyl-[acp] + NADH + H+ <=> Octadecanoyl-[acyl-carrier protein] + NAD+ (R07765, EC 1.3.1.9). Catalysed by enoyl-[acyl-carrier protein] reductase I: fabI.

Name of this pathway: Fatty acid metabolism - Phyllobacterium pellucidum
KEGG pathway pped01212
Class: Pathway map

[Modules complete in this genome]
  Fatty acid biosynthesis, elongation (M00083)
